Organism: Homo sapiens
Category: Metabolic

Summary
A triglyceride (TG, triacylglycerol, TAG, or triacylglyceride) is an ester derived from glycerol and three fatty acids. Triglycerides are the main constituents of body fat in humans and other animals, as well as vegetable fat. They are also present in the blood to enable the bidirectional transference of adipose fat and blood glucose from the liver, and are a major component of human skin oils. (Wikipedia) De novo biosynthesis of triglycerides is also known as the phosphatidic acid pathway, and it is mainly associated with the liver and adipose tissue. All membrane-localized enzymes are coloured dark green in the image. First, dihydroxyacetone phosphate (or glycerone phosphate) from glycolysis is used by the cytosolic enzyme glycerol-3-phosphate dehydrogenase [NAD(+)] to synthesize sn-glycerol 3-phosphate. Second, the mitochondrial outer membrane enzyme glycerol-3-phosphate acyltransferase esterifies an acyl-group to the sn-1 position of sn-glycerol 3-phosphate to form 1-acyl-sn-glycerol 3-phosphate (lysophosphatidic acid or LPA). The next three steps are localized to the endoplasmic reticulum membrane. The enzyme 1-acyl-sn-glycerol-3-phosphate acyltransferase converts LPA into phosphatidic acid (1,2-diacyl-sn-glycerol 3-phosphate) by esterifying an acyl-group to the sn-2 position of the glycerol backbone. Next, magnesium-dependent phosphatidate phosphatase catalyzes the conversion of phosphatidic acid into diacylglycerol. Last, the enzyme diacylglycerol O-acyltransferase synthesizes triacylglycerol from diacylglycerol and a fatty acyl-CoA.

Reactions and transport
1. NADH + Dihydroxyacetone phosphate + Hydrogen Ion => NAD + Glycerol 3-phosphate; catalysed by Glycerol-3-phosphate dehydrogenase [NAD(+)], cytoplasmic (GPD1)
2. Docosanoyl-CoA + Glycerol 3-phosphate => Coenzyme A + LPA(22:0/0:0); catalysed by Glycerol-3-phosphate acyltransferase 1, mitochondrial (GPAM)
3. LPA(22:0/0:0) + Erucoyl-CoA => Coenzyme A + PA(22:0/22:1(13Z)); catalysed by 1-acyl-sn-glycerol-3-phosphate acyltransferase alpha (AGPAT1)
4. Water + PA(22:0/22:1(13Z)) => DG(22:0/22:1(13Z)/0:0) + Phosphate; catalysed by Phosphatidate phosphatase LPIN1 (LPIN1)
5. DG(22:0/22:1(13Z)/0:0) + Meadoyl-CoA => TG(22:0/22:1(13Z)/20:3(5Z,8Z,11Z)) + Coenzyme A; catalysed by Diacylglycerol O-acyltransferase 1 (DGAT1)

Linked pathways
Glycolysis via Dihydroxyacetone phosphate

Proteins
Glycerol-3-phosphate acyltransferase 1, mitochondrial (GPAM, Q9HCL2); Glycerol-3-phosphate dehydrogenase [NAD(+)], cytoplasmic (GPD1, P21695); 1-acyl-sn-glycerol-3-phosphate acyltransferase alpha (AGPAT1, Q99943); Diacylglycerol O-acyltransferase 1 (DGAT1, O75907); Phosphatidate phosphatase LPIN1 (LPIN1, Q14693)

Metabolites
Coenzyme A; DG(22:0/22:1(13Z)/0:0); Dihydroxyacetone phosphate; Docosanoyl-CoA; Erucoyl-CoA; Glycerol 3-phosphate; Hydrogen Ion; LPA(22:0/0:0); Meadoyl-CoA; NAD; NADH; PA(22:0/22:1(13Z)); Phosphate; TG(22:0/22:1(13Z)/20:3(5Z,8Z,11Z)); Water

References
PMID 18238778, PMID 21873652, PMID 16214399, PMID 8944226, PMID 24549054, PMID 7772607, PMID 14702039, PMID 17974005

Pathway: De Novo Triacylglycerol Biosynthesis TG(22:0/22:1(13Z)/20:3(5Z,8Z,11Z)) (SMP0019771, PW020646)